Tetracycline biosynthesis in Haemophilus influenzae (strain ATCC 51907 / DSM 11121 / KW20 / Rd)
Subsystem of Path2Models BMID000000140842, a genome-scale metabolic model of Haemophilus influenzae (strain ATCC 51907 / DSM 11121 / KW20 / Rd). It holds 1 reaction and 4 genes.
The model assigns no subsystems; reactions are grouped by the KEGG pathway of their KEGG reaction, so a group may be only a fragment of its pathway. Arrows are two-way because the pipeline did not curate directions.

1. Acetyl-CoA:carbon-dioxide ligase (ADP-forming) (MNXR358_i), EC 6.4.1.2
   H(+) + malonyl-CoA(5-) + ADP + phosphate <-> acetyl-CoA(4-) + ATP + bicarbonate  (intracellular)
   Genes: HI0406 or HI0971 or HI0972 or HI1260

Genes: HI0406, HI0971, HI0972, HI1260